Valine, leucine, and isoleucine metabolism in Escherichia coli (genome 562.58371)
Subsystem of BiGGr 562_58371, a genome-scale metabolic model of Escherichia coli (genome 562.58371). It holds 16 reactions and 16 genes.
The model file names no subsystems; reactions are grouped by the subsystem or pathway that their identifiers have in BiGG, VMH, KEGG or MetaCyc, so a group may be only a fragment of its pathway.

1. 3-isopropylmalate dehydrogenase (IPMD), EC 1.1.1.85
   (2R,3S)-3-isopropylmalate(2-) + NAD(1-) → (2S)-2-isopropyl-3-oxosuccinate(2-) + hydron + NADH(2-)  (cytosol)
   Genes: EBJKCNLA_02951 or EBJKCNLA_01056

2. 2-Oxo-4-methyl-3-carboxypentanoate decarboxylation (OMCDC), EC 1.1.1.85
   (2S)-2-isopropyl-3-oxosuccinate(2-) + hydron → 4-methyl-2-oxopentanoate + CO2  (cytosol)
   Genes: none (spontaneous)

3. leucine transaminase (irreversible) (LEUTAi), EC 2.6.1.42, 2.6.1.6, 2.6.1.67
   4-methyl-2-oxopentanoate + L-glutamate(1-) → 2-oxoglutarate(2-) + L-leucine zwitterion  (cytosol)
   Genes: EBJKCNLA_03810 or EBJKCNLA_03498

4. isoleucine transaminase (ILETA), EC 2.6.1.42
   2-oxoglutarate(2-) + L-isoleucine zwitterion ⇌ (S)-3-methyl-2-oxovalerate + L-glutamate(1-)  (cytosol)
   Genes: EBJKCNLA_03810

5. valine transaminase (VALTA), EC 2.6.1.42, 2.6.1.6
   2-oxoglutarate(2-) + L-valine zwitterion ⇌ 3-methyl-2-oxobutanoate + L-glutamate(1-)  (cytosol)
   Genes: EBJKCNLA_03810

6. 2-isopropylmalate synthase (IPPS), EC 2.3.3.13
   3-methyl-2-oxobutanoate + acetyl-CoA(4-) + H2O → (2S)-2-isopropylmalate(2-) + coenzyme A(4-) + hydron  (cytosol)
   Genes: EBJKCNLA_02950

7. 2-isopropylmalate hydratase (IPPMIb), EC 4.2.1.33
   2-isopropylmaleate(2-) + H2O ⇌ (2S)-2-isopropylmalate(2-)  (cytosol)
   Genes: EBJKCNLA_02953 and EBJKCNLA_02952

8. 2-aceto-2-hydroxybutanoate synthase (ACHBS), EC 2.2.1.6
   2-oxobutanoate + hydron + pyruvate → (S)-2-acetyl-2-hydroxybutanoate + CO2  (cytosol)
   Genes: (EBJKCNLA_03907 and EBJKCNLA_03906) or (EBJKCNLA_02948 and EBJKCNLA_02947)

9. ketol-acid reductoisomerase (2-Acetolactate) (KARA2), EC 1.1.1.86
   (S)-2-acetyl-2-hydroxybutanoate + hydron + NADPH(4-) ⇌ (2R,3R)-2,3-dihydroxy-3-methylpentanoate + NADP(3-)  (cytosol)
   Genes: EBJKCNLA_03805

10. Dihydroxy-acid dehydratase (2,3-dihydroxy-3-methylpentanoate) (DHAD2), EC 4.2.1.9
   (2R,3R)-2,3-dihydroxy-3-methylpentanoate → (S)-3-methyl-2-oxovalerate + H2O  (cytosol)
   Genes: EBJKCNLA_03808

11. ketol-acid reductoisomerase (2,3-dihydroxy-3-methylbutanoate) (KARA1), EC 1.1.1.383, 1.1.1.86
   (R)-2,3-dihydroxy-3-methylbutanoate + NADP(3-) ⇌ (2S)-2-hydroxy-2-methyl-3-oxobutanoate + hydron + NADPH(4-)  (cytosol)
   Genes: EBJKCNLA_03805

12. acetolactate synthase (ACLS), EC 2.2.1.6
   hydron + 2 pyruvate → (2S)-2-hydroxy-2-methyl-3-oxobutanoate + CO2  (cytosol)
   Genes: (EBJKCNLA_02948 and EBJKCNLA_02947) or (EBJKCNLA_03907 and EBJKCNLA_03906)

13. Valine-pyruvate aminotransferase (VPAMTr), EC 2.6.1.66
   3-methyl-2-oxobutanoate + L-alanine ⇌ pyruvate + L-valine zwitterion  (cytosol)
   Genes: EBJKCNLA_04057

14. dihydroxy-acid dehydratase (2,3-dihydroxy-3-methylbutanoate) (DHAD1), EC 4.2.1.9
   (R)-2,3-dihydroxy-3-methylbutanoate → 3-methyl-2-oxobutanoate + H2O  (cytosol)
   Genes: EBJKCNLA_03808

15. 3-isopropylmalate dehydratase (IPPMIa), EC 4.2.1.33
   (2R,3S)-3-isopropylmalate(2-) ⇌ 2-isopropylmaleate(2-) + H2O  (cytosol)
   Genes: EBJKCNLA_02953 and EBJKCNLA_02952

16. L-threonine deaminase (THRD_L), EC 4.3.1.19
   L-threonine zwitterion → 2-oxobutanoate + ammonium  (cytosol)
   Genes: EBJKCNLA_03807 or EBJKCNLA_04512

Genes: EBJKCNLA_03810, EBJKCNLA_02953, EBJKCNLA_02952, EBJKCNLA_03907, EBJKCNLA_03906, EBJKCNLA_02948, EBJKCNLA_02947, EBJKCNLA_03808, EBJKCNLA_03498, EBJKCNLA_02951, EBJKCNLA_01056, EBJKCNLA_03805, EBJKCNLA_02950, EBJKCNLA_03807, EBJKCNLA_04512, EBJKCNLA_04057